Degradation of aromatic compounds - Eutrema salsugineum (saltwater cress)
KEGG pathway eus01220
Organism: Eutrema salsugineum (saltwater cress) (Eukaryotes > Plants > Eudicots > Mustard family)
The steps and any description are KEGG's general ones. This genome's genes are matched to them by orthology.
Class: Pathway map

Reactions:
  trans-Cinnamate => 4-Coumarate. trans-Cinnamate + [Reduced NADPH---hemoprotein reductase] + Oxygen <=> 4-Coumarate + [Oxidized NADPH---hemoprotein reductase] + H2O (R02253, EC 1.14.14.91). Catalysed by trans-cinnamate 4-monooxygenase: EUTSA_v10016544mg, EUTSA_v10016545mg.
  6-Hydroxyhexanoic acid => Adipate semialdehyde. 6-Hydroxyhexanoic acid + NADP+ <=> Adipate semialdehyde + NADPH + H+ (R05231, EC 1.1.1.2). Catalysed by alcohol dehydrogenase (NADP+): EUTSA_v10016020mg, EUTSA_v10016967mg.
  1-Hydroxymethylnaphthalene => 1-Naphthaldehyde. 1-Hydroxymethylnaphthalene + NAD+ <=> 1-Naphthaldehyde + NADH + H+ (R06917, EC 1.1.1.1). Catalysed by S-(hydroxymethyl)glutathione dehydrogenase / alcohol dehydrogenase: EUTSA_v10003230mg, EUTSA_v10007878mg, EUTSA_v10007889mg, EUTSA_v10025421mg, EUTSA_v10028276mg.
  (2-Naphthyl)methanol => 2-Naphthaldehyde. (2-Naphthyl)methanol + NAD+ <=> 2-Naphthaldehyde + NADH + H+ (R06927, EC 1.1.1.1). Catalysed by S-(hydroxymethyl)glutathione dehydrogenase / alcohol dehydrogenase: EUTSA_v10003230mg, EUTSA_v10007878mg, EUTSA_v10007889mg, EUTSA_v10025421mg, EUTSA_v10028276mg.
  Cinnamoyl-CoA => p-Coumaroyl-CoA. Cinnamoyl-CoA + [Reduced NADPH---hemoprotein reductase] + Oxygen <=> p-Coumaroyl-CoA + [Oxidized NADPH---hemoprotein reductase] + H2O (R08815, EC 1.14.14.91). Catalysed by trans-cinnamate 4-monooxygenase: EUTSA_v10016544mg, EUTSA_v10016545mg.
